Threonine and Lysine Metabolism in Cohnella laeviribosi DSM 21336
Subsystem of EMBL GEMs Cohnella laeviribosi DSM 21336, a genome-scale metabolic model of Cohnella laeviribosi DSM 21336. It holds 14 reactions and 18 genes.
The model file names no subsystems; reactions are grouped by the subsystem or pathway that their identifiers have in BiGG, VMH, KEGG or MetaCyc, so a group may be only a fragment of its pathway.

- L-Aspartate + ATP ⇌ 4-Phospho-L-aspartate + ADP in the cytosol. Aspartate kinase (EC 2.7.2.4), encoded by WP_019004527.1 or WP_019005413.1.
- L-Aspartate 4-semialdehyde + NADP+ + Phosphate ⇌ 4-Phospho-L-aspartate + H+ + NADPH in the cytosol. Aspartate-semialdehyde dehydrogenase (EC 1.2.1.11), encoded by WP_019005414.1.
- L-Allo-threonine + NADP+ ⇌ L-2-Amino-3-oxobutanoate + H+ + NADPH in the cytosol. L-allo-threonine dehydrogenase (EC 1.1.1.381), encoded by WP_019006600.1.
- L-Homoserine + NADP+ ⇌ L-Aspartate 4-semialdehyde + H+ + NADPH in the cytosol. Homoserine dehydrogenase (NADPH) (EC 1.1.1.3), encoded by WP_019004397.1.
- L-Aspartate 4-semialdehyde + Pyruvate → 2,3-Dihydrodipicolinate + H+ + 2 H2O in the cytosol. Dihydrodipicolinate synthase, encoded by WP_019005412.1 or WP_019006733.1.
- 2,3-Dihydrodipicolinate + H+ + NADPH → NADP+ + 2,3,4,5-Tetrahydrodipicolinate in the cytosol. Dihydrodipicolinate reductase (NADPH) (EC 1.3.1.26), encoded by WP_019005439.1.
- H2O + Succinyl-CoA + 2,3,4,5-Tetrahydrodipicolinate → CoA + N-Succinyl-2-L-amino-6-oxoheptanedioate in the cytosol. Tetrahydrodipicolinate succinylase (EC 2.3.1.117), encoded by WP_083932047.1.
- 2-Oxoglutarate + N-Succinyl-LL-2,6-diaminoheptanedioate ⇌ L-Glutamate + N-Succinyl-2-L-amino-6-oxoheptanedioate in the cytosol. Succinyldiaminopimelate transaminase (EC 2.6.1.17), encoded by WP_019005037.1.
- ATP + L-Homoserine → ADP + H+ + O-Phospho-L-homoserine in the cytosol. Homoserine kinase (EC 2.7.1.39), encoded by WP_019004398.1.
- H2O + O-Phospho-L-homoserine → Phosphate + L-Threonine in the cytosol. Threonine synthase (EC 4.2.3.1), encoded by WP_019006896.1 or WP_026298286.1.
- H2O + N-Succinyl-LL-2,6-diaminoheptanedioate → LL-2,6-Diaminoheptanedioate + Succinate in the cytosol. Succinyl-diaminopimelate desuccinylase (EC 3.5.1.18), encoded by WP_019006357.1.
- LL-2,6-Diaminoheptanedioate ⇌ Meso-2,6-Diaminoheptanedioate in the cytosol. Diaminopimelate epimerase (EC 5.1.1.7), encoded by WP_019003642.1.
- Meso-2,6-Diaminoheptanedioate + H+ → CO2 + L-Lysine in the cytosol. Diaminopimelate decarboxylase (EC 4.1.1.20), encoded by WP_019006492.1 or WP_019006736.1.
- H+ + L-Lysine → 1,5-Diaminopentane + CO2 in the cytosol. Lysine decarboxylase (EC 4.1.1.18), encoded by WP_019006096.1.

Genes: WP_019005414.1, WP_019004527.1, WP_019005413.1, WP_019006600.1, WP_019006492.1, WP_019006736.1, WP_019003642.1, WP_019005439.1, WP_019005412.1, WP_019006733.1, WP_019004397.1, WP_019004398.1, WP_019006096.1, WP_019006357.1, WP_019005037.1, WP_083932047.1, WP_019006896.1, WP_026298286.1